Purine and Pyrimidine Biosynthesis in an organism or community that the file does not name
Subsystem of SRR9205619.asm1 (Gibbons-Lab/2021_microbiome_course_data), a genome-scale metabolic model of an organism or community that the file does not name. It holds 31 reactions and 41 genes.
The model file names no subsystems; reactions are grouped by the subsystem or pathway that their identifiers have in BiGG, VMH, KEGG or MetaCyc, so a group may be only a fragment of its pathway.

1. Phosphoribosylaminoimidazole carboxylase (mutase rxn), EC 5.4.99.18
   5-amino-1-(5-phospho-D-ribosyl)imidazole-4-carboxylate <-> 5-phosphoribosyl-5-carboxyaminoimidazole  (cytosol)
   Genes: k141_896_22

2. Aminoimidazole riboside kinase
   Aminoimidazole-riboside + ATP -> ADP + 5-amino-1-(5-phospho-D-ribosyl)imidazole + 3 H+  (cytosol)
   Genes: k141_2917_122

3. Phosphoribosylaminoimidazole carboxylase, EC 6.3.4.18
   5-amino-1-(5-phospho-D-ribosyl)imidazole + ATP + Bicarbonate -> 5-phosphoribosyl-5-carboxyaminoimidazole + ADP + H+ + Phosphate  (cytosol)
   Genes: k141_896_21 or k141_896_22

4. Aspartate carbamoyltransferase, EC 2.1.3.2
   L-Aspartate + Carbamoyl phosphate -> N-Carbamoyl-L-aspartate + H+ + Phosphate  (cytosol)
   Genes: k141_1868_15 or k141_1868_8 or (k141_1868_15 and k141_1868_6) or (k141_1868_15 and k141_2067_1)

5. Dihydroorotase, EC 3.5.2.3
   (S)-Dihydroorotate + H2O <-> N-Carbamoyl-L-aspartate + H+  (cytosol)
   Genes: k141_1646_4 or k141_1868_15 or k141_1868_6

6. CTP synthase (glutamine), EC 6.3.4.2
   ATP + L-Glutamine + H2O + UTP -> ADP + CTP + L-Glutamate + 2 H+ + Phosphate  (cytosol)
   Genes: k141_2158_2 or k141_808_67

7. Dihydoorotic acid dehydrogenase (quinone8)
   (S)-Dihydroorotate + Ubiquinone-8 -> Orotate + Ubiquinol-8  (cytosol)
   Genes: k141_1868_9 or k141_285_43 or (k141_1868_10 and k141_1868_9)

8. Orotate phosphoribosyltransferase, EC 2.4.2.10
   Orotidine 5'-phosphate + Diphosphate <-> Orotate + 5-Phospho-alpha-D-ribose 1-diphosphate  (cytosol)
   Genes: k141_1868_14

9. Glutamine phosphoribosyldiphosphate amidotransferase, EC 2.4.2.14
   L-Glutamine + H2O + 5-Phospho-alpha-D-ribose 1-diphosphate -> L-Glutamate + Diphosphate + 5-Phospho-beta-D-ribosylamine  (cytosol)
   Genes: k141_896_18

10. Phosphoribosylglycinamide synthase, EC 6.3.4.13
   ATP + Glycine + 5-Phospho-beta-D-ribosylamine <-> ADP + N1-(5-Phospho-D-ribosyl)glycinamide + H+ + Phosphate  (cytosol)
   Genes: k141_1681_1 or k141_896_14

11. Phosphoribosylglycinamide formyltransferase, EC 2.1.2.2
   10-Formyltetrahydrofolate + N1-(5-Phospho-D-ribosyl)glycinamide <-> N2-Formyl-N1-(5-phospho-D-ribosyl)glycinamide + H+ + 5,6,7,8-Tetrahydrofolate  (cytosol)
   Genes: k141_1681_1 or k141_1754_39 or k141_896_16

12. Phosphoribosylformylglycinamidine synthase, EC 6.3.5.3
   ATP + N2-Formyl-N1-(5-phospho-D-ribosyl)glycinamide + L-Glutamine + H2O -> ADP + 2-(Formamido)-N1-(5-phospho-D-ribosyl)acetamidine + L-Glutamate + 2 H+ + Phosphate  (cytosol)
   Genes: k141_2302_1 or k141_896_20

13. Phosphoribosylaminoimidazole synthase, EC 6.3.3.1
   ATP + 2-(Formamido)-N1-(5-phospho-D-ribosyl)acetamidine -> ADP + 5-amino-1-(5-phospho-D-ribosyl)imidazole + H+ + Phosphate  (cytosol)
   Genes: k141_1681_1 or k141_896_17

14. Phosphoribosylaminoimidazolecarboxamide formyltransferase, EC 2.1.2.3
   10-Formyltetrahydrofolate + 5-Amino-1-(5-Phospho-D-ribosyl)imidazole-4-carboxamide <-> 5-Formamido-1-(5-phospho-D-ribosyl)imidazole-4-carboxamide + 5,6,7,8-Tetrahydrofolate  (cytosol)
   Genes: k141_896_15

15. IMP cyclohydrolase, EC 2.1.2.3, 3.5.4.10
   H2O + IMP <-> 5-Formamido-1-(5-phospho-D-ribosyl)imidazole-4-carboxamide  (cytosol)
   Genes: k141_896_15

16. GAR transformylase-T, EC 2.1.2.-
   ATP + Formate + N1-(5-Phospho-D-ribosyl)glycinamide -> ADP + N2-Formyl-N1-(5-phospho-D-ribosyl)glycinamide + H+ + Phosphate  (cytosol)
   Genes: k141_1754_39 or k141_896_16

17. Dihydroorotic acid (menaquinone-8)
   (S)-Dihydroorotate + Menaquinone 8 -> Menaquinol 8 + Orotate  (cytosol)
   Genes: k141_285_43 or (k141_1868_10 and k141_1868_9)

18. Dihydoorotic acid dehydrogenase  irreversible, EC 1.3.99.11
   (S)-Dihydroorotate + O2 -> Hydrogen peroxide + Orotate  (cytosol)
   Genes: k141_285_43 or (k141_1868_10 and k141_1868_9)

19. Orotidine-5'-phosphate decarboxylase, EC 4.1.1.23
   H+ + Orotidine 5'-phosphate -> CO2 + UMP  (cytosol)
   Genes: k141_1868_11

20. Phosphoribosylaminoimidazolesuccinocarboxamide synthase, EC 6.3.2.6
   5-amino-1-(5-phospho-D-ribosyl)imidazole-4-carboxylate + L-Aspartate + ATP -> (S)-2-[5-Amino-1-(5-phospho-D-ribosyl)imidazole-4-carboxamido]succinate + ADP + H+ + Phosphate  (cytosol)
   Genes: k141_896_19 or k141_966_1

21. Adenylosuccinate lyase, EC 4.3.2.2
   (S)-2-[5-Amino-1-(5-phospho-D-ribosyl)imidazole-4-carboxamido]succinate <-> 5-Amino-1-(5-Phospho-D-ribosyl)imidazole-4-carboxamide + Fumarate  (cytosol)
   Genes: k141_216_9

22. Adenylsuccinate lyase, EC 4.3.2.2
   N6-(1,2-Dicarboxyethyl)-AMP <-> AMP + Fumarate  (cytosol)
   Genes: k141_216_9

23. Fumarate dependent DHORD, EC 1.3.98.1
   (S)-Dihydroorotate + Fumarate -> Orotate + Succinate  (cytosol)
   Genes: k141_1868_10 or k141_285_19 or k141_285_43

24. Pseudouridine kinase
   ATP + Pseudouridine -> ADP + H+ + Pseudouridine 5 phosphate  (cytosol)
   Genes: k141_1916_1

25. YUMP synthetase
   Alpha-D-Ribose 5-phosphate + Uracil <-> H2O + Pseudouridine 5 phosphate  (cytosol)
   Genes: k141_1687_55 or k141_1750_164 or k141_2846_3 or (k141_1750_164 and k141_1963_16)

26. Adenylosuccinate synthase, EC 6.3.4.4
   L-Aspartate + GTP + IMP -> N6-(1,2-Dicarboxyethyl)-AMP + GDP + 2 H+ + Phosphate  (cytosol)
   Genes: k141_1341_3 or k141_1750_157

27. Guanylate kinase  GMPdATP, EC 2.7.4.8
   DATP + GMP <-> DADP + GDP  (cytosol)
   Genes: k141_2606_161

28. GMP reductase, EC 1.7.1.7
   GMP + 2 H+ + NADPH -> IMP + NADP+ + Ammonium  (cytosol)
   Genes: k141_1645_3

29. IMP dehydrogenase, EC 1.1.1.205
   H2O + IMP + NAD+ -> H+ + NADH + Xanthosine 5'-phosphate  (cytosol)
   Genes: k141_1044_18 or (k141_1044_18 and k141_1915_2)

30. GMP synthase, EC 6.3.5.2
   ATP + Ammonium + Xanthosine 5'-phosphate -> AMP + GMP + 2 H+ + Diphosphate  (cytosol)
   Genes: k141_1044_19 or k141_1368_5

31. GMP synthase, EC 6.3.5.2
   ATP + L-Glutamine + H2O + Xanthosine 5'-phosphate -> AMP + L-Glutamate + GMP + 2 H+ + Diphosphate  (cytosol)
   Genes: k141_1044_19 or k141_1368_5